# Carotenoid biosynthesis - Ralstonia pseudosolanacearum RS 476
KEGG pathway rpu00906
Organism: Ralstonia pseudosolanacearum RS 476 (Prokaryotes > Bacteria > Betaproteobacteria > Ralstonia)
Projected from a reference pathway through KEGG orthologs, so not all of it need apply to this organism.
Class: Metabolism > Metabolism of terpenoids and polyketides

[Reactions]
* Geranylgeranyl diphosphate => Prephytoene diphosphate. 2 Geranylgeranyl diphosphate <=> Diphosphate + Prephytoene diphosphate (R02065, EC 2.5.1.32). Catalysed by 15-cis-phytoene synthase: hpnD (CDC45_08510).
* Prephytoene diphosphate => 15-cis-Phytoene. Prephytoene diphosphate <=> Diphosphate + 15-cis-Phytoene (R04218, EC 2.5.1.32). Catalysed by 15-cis-phytoene synthase: hpnD.
* Prephytoene diphosphate => 15-cis-Phytoene. Prephytoene diphosphate <=> all-trans-Phytoene + Diphosphate (R07270, EC 2.5.1.32). Catalysed by 15-cis-phytoene synthase: hpnD.

[Compounds on the reference map, across all species]
Geranylgeranyl diphosphate; trans,trans-Farnesyl diphosphate; beta-Carotene; Prephytoene diphosphate; Presqualene diphosphate; all-trans-Phytoene; all-trans-Phytofluene; 15-cis-Phytoene; all-trans-zeta-Carotene; all-trans-Neurosporene; Lycopene; alpha-Carotene; beta-Zeacarotene; gamma-Carotene; Abscisate; Zeaxanthin; Antheraxanthin; Astaxanthin; Canthaxanthin; Capsanthin; Capsorubin; delta-Carotene; Zeinoxanthin; beta-Cryptoxanthin; Echinenone; Lutein; Neoxanthin; Neurosporaxanthin; Torulene; Violaxanthin; Strigol; Phaseic acid; 9'-cis-Neoxanthin; 9-cis-Violaxanthin; Xanthoxin; Xanthoxic acid; Abscisic aldehyde; Abscisic alcohol; 8'-Hydroxyabscisate; 9,9'-dicis-zeta-Carotene; 7,9,7',9'-tetracis-Lycopene; 1'-Hydroxy-gamma-carotene; 1'-Hydroxytorulene; 1'-Hydroxy-gamma-carotene glucoside; 1'-Hydroxy-gamma-carotene glucoside ester; 3,4-Dehydrolycopene; 3,4-Dehydrorhodopin; Anhydrorhodovibrin; Rhodovibrin; Hydroxyspirilloxanthin; Spirilloxanthin; 2-Ketospirilloxanthin; 2,2'-Diketospirilloxanthin; 3,4-Dihydroanhydrorhodovibrin; 3',4'-Dihydrorhodovibrin; 3,4,3',4'-Tetrahydrospirilloxanthin; Chloroxanthin; 3,4-Dihydrospheroidene; Demethylspheroidene; Spheroidene; Hydroxyspheroidene; Spheroidenone; Hydroxyspheroidenone; Chlorobactene; Hydroxychlorobactene; Hydroxychlorobactene glucoside; Hydroxychlorobactene glucoside ester; (2'S)-Deoxymyxol 2'-(2,4-di-O-methyl-alpha-L-fucoside); (3R,2'S)-Myxol 2'-(2,4-di-O-methyl-alpha-L-fucoside); (2'S)-Deoxymyxol 2'-alpha-L-fucoside; (3R,2'S)-Myxol 2'-alpha-L-fucoside; (3S,2'S)-4-Ketomyxol 2'-alpha-L-fucoside; Isorenieratene; 3'-Hydroxyechinenone; 3-Hydroxyechinenone; Phoenicoxanthin; Adonixanthin; Zeaxanthin diglucoside; Abscisic acid glucose ester; Dihydrophaseic acid; alpha-Cryptoxanthin; Thermocryptoxanthin; Thermozeaxanthin; Thermobiszeaxanthin; 4,4'-Diapophytoene; 4,4'-Diaponeurosporene; 4,4'-Diaponeurosporenic acid; Glucosyl-4,4'-diaponeurosporenoate; Staphyloxanthin; Rhodopinal; Rhodopinal glucoside; (2S,2'S)-Oscillol; (2S,2'S)-Oscillol 2,2'-di(alpha-L-fucoside); epsilon-Carotene; R.g.-Keto I; R.g.-Keto III; Thiothece-474; Okenone; Caloxanthin; Nostoxanthin; 7,8-Dihydro-beta-carotene; beta-Isorenieratene; Astaxanthin diester; Strigolactone ABC-rings; 5-Deoxystrigol; 7,9,9'-tricis-Neurosporene; 9,15,9'-tricis-zeta-Carotene; 15,9'-dicis-Phytofluene; 1-Hydroxy-1,2-dihydrolycopene; 4,4'-Diapolycopene; 4,4'-Diapolycopenedial; 4,4'-Diaponeurosporen-4-al; 4'-Apo-beta,psi-caroten-4'-al; 9-cis-beta-Carotene; 9-cis-10'-Apo-beta-carotenal; Carlactone; 4,4'-Diapolycopene-4,4'-dioate; Dihydroisopentenyldehydrorhodopin; Isopentenyldehydrorhodopin; Dihydrobisanhydrobacterioruberin; 1'-Hydroxy-1',2'-dihydro-beta,psi-caroten-4'-one; Bisanhydrobacterioruberin; Monoanhydrobacterioruberin; Bacterioruberin; Sorgomol; (11R)-Carlactonoic acid; (11R)-Methyl carlactonoate; (11R)-Hydroxymethyl carlactonoate

[Related pathways]
* Terpenoid backbone biosynthesis
